Phenylalanine, tyrosine and tryptophan biosynthesis in Neisseria meningitidis serogroup B (strain M04-240196)
Subsystem of Path2Models BMID000000142741, a genome-scale metabolic model of Neisseria meningitidis serogroup B (strain M04-240196). It holds 31 reactions and 18 genes.
The model assigns no subsystems; reactions are grouped by the KEGG pathway of their KEGG reaction, so a group may be only a fragment of its pathway. Arrows are two-way because the pipeline did not curate directions.

1. L-serine hydro-lyase [adding 1-C-(indol-3-yl)glycerol 3-phosphate; L-tryptophan and glyceraldehyde-3-phosphate-forming], EC 4.2.1.20
   H2O + D-glyceraldehyde 3-phosphate + L-tryptophan zwitterion <-> L-serine + (1S,2R)-1-C-(indol-3-yl)glycerol 3-phosphate(2-)  (intracellular)
   Genes: NMBM04240196_1467 or NMBM04240196_1489

2. (1S,2R)-1-C-(indol-3-yl)glycerol 3-phosphate D-glyceraldehyde-3-phosphate-lyase, EC 4.1.2.8, 4.2.1.20
   indole + D-glyceraldehyde 3-phosphate <-> (1S,2R)-1-C-(indol-3-yl)glycerol 3-phosphate(2-)  (intracellular)
   Genes: NMBM04240196_1489

3. 1-(2-Carboxyphenylamino)-1-deoxy-D-ribulose-5-phosphate carboxy-lyase(cyclizing), EC 4.1.1.48
   H(+) + 1-(2-carboxylatophenylamino)-1-deoxy-D-ribulose 5-phosphate(3-) <-> CO(2) + H2O + (1S,2R)-1-C-(indol-3-yl)glycerol 3-phosphate(2-)  (intracellular)
   Genes: NMBM04240196_0282

4. prephenate hydro-lyase (decarboxylating; phenylpyruvate-forming), EC 1.3.1.12, 4.2.1.51, 4.2.1.91
   H(+) + prephenate <-> CO(2) + H2O + keto-phenylpyruvate  (intracellular)
   Genes: NMBM04240196_0452

5. L-arogenate hydro-lyase (decarboxylating; L-phenylalanine-forming), EC 4.2.1.51, 4.2.1.91
   H(+) + L-arogenate(1-) <-> CO(2) + H2O + L-phenylalanine  (intracellular)
   Genes: NMBM04240196_0452

6. Prephenate:NAD+ oxidoreductase(decarboxylating), EC 1.3.1.12, 1.3.1.43, 1.3.1.52
   prephenate + NAD(+) <-> NADH(2-) + CO(2) + 3-(4-hydroxyphenyl)pyruvate  (intracellular)
   Genes: NMBM04240196_0447

7. L-tyrosine:2-oxoglutarate aminotransferase, EC 2.6.1.1, 2.6.1.5, 2.6.1.57, 2.6.1.9
   2-oxoglutarate + L-tyrosine zwitterion <-> 3-(4-hydroxyphenyl)pyruvate + L-glutamate  (intracellular)
   Genes: NMBM04240196_0646 or NMBM04240196_0553

8. Prephenate:NADP+ oxidoreductase(decarboxylating), EC 1.3.1.13, 1.3.1.43
   CO(2) + 3-(4-hydroxyphenyl)pyruvate + NADPH <-> NADP(+) + prephenate  (intracellular)
   Genes: NMBM04240196_0447

9. Shikimate:NADP+ 3-oxidoreductase, EC 1.1.1.25, 1.1.1.282
   H(+) + NADPH + 3-Dehydroshikimate <-> NADP(+) + shikimate  (intracellular)
   Genes: NMBM04240196_0366

10. ATP:shikimate 3-phosphotransferase, EC 2.7.1.71
   H(+) + 3-phosphoshikimate + ADP <-> ATP + shikimate  (intracellular)
   Genes: NMBM04240196_1755

11. Shikimate:pyrroloquinoline-quinone 3-oxidoreductase, EC 1.1.5.8, 1.1.99.25
   3-Dehydroshikimate + pyrroloquinoline quinol(3-) <-> pyrroloquinoline quinone + shikimate  (intracellular)
   Genes: NMBM04240196_0366

12. shikimate:NAD+ 3-oxidoreductase, EC 1.1.1.-, 1.1.1.25, 1.1.1.282
   H(+) + NADH(2-) + 3-Dehydroshikimate <-> shikimate + NAD(+)  (intracellular)
   Genes: NMBM04240196_0366

13. L-phenylalanine:NAD+ oxidoreductase (deaminating), EC 1.4.1.20, 1.4.1.9
   H2O + NAD(+) + L-phenylalanine <-> H(+) + NADH(2-) + NH4(+) + keto-phenylpyruvate  (intracellular)
   Genes: NMBM04240196_0553 or NMBM04240196_0646

14. chorismate pyruvate-lyase (amino-accepting; anthranilate-forming), EC 4.1.3.27
   H(+) + anthranilate + H2O + pyruvate <-> NH4(+) + chorismate(2-)  (intracellular)
   Genes: NMBM04240196_1139 or NMBM04240196_1197

15. 5-O-(1-Carboxyvinyl)-3-phosphoshikimate phosphate-lyase (chorismate-forming), EC 4.2.3.5
   chorismate(2-) + phosphate <-> 5-O-(1-carboxylatovinyl)-3-phosphonatoshikimate  (intracellular)
   Genes: NMBM04240196_0551

16. Phosphoenolpyruvate:3-phosphoshikimate 5-O-(1-carboxyvinyl)-transferase, EC 2.5.1.19
   3-phosphoshikimate + phosphoenolpyruvate <-> 5-O-(1-carboxylatovinyl)-3-phosphonatoshikimate + phosphate  (intracellular)
   Genes: NMBM04240196_0785

17. Chorismate pyruvate-lyase (amino-accepting), EC 4.1.3.27
   H(+) + anthranilate + pyruvate + L-glutamate <-> chorismate(2-) + L-glutamine zwitterion  (intracellular)
   Genes: NMBM04240196_1139 or NMBM04240196_1197

18. Chorismate pyruvatemutase, EC 5.4.99.5
   chorismate(2-) <-> prephenate  (intracellular)
   Genes: NMBM04240196_0452

19. L-arogenate:2-oxoglutarate aminotransferase, EC 2.6.1.57, 2.6.1.78
   oxaloacetate + L-arogenate(1-) <-> L-aspartate(1-) + prephenate  (intracellular)
   Genes: NMBM04240196_0553

20. L-arogenate:2-oxoglutarate aminotransferase, EC 2.6.1.79
   2-oxoglutarate + L-arogenate(1-) <-> prephenate + L-glutamate  (intracellular)
   Genes: NMBM04240196_0553

21. L-Phenylalanine:2-oxoglutarate aminotransferase, EC 2.6.1.1, 2.6.1.24, 2.6.1.42, 2.6.1.5, 2.6.1.57, 2.6.1.58, 2.6.1.60, 2.6.1.7, 2.6.1.9
   2-oxoglutarate + L-phenylalanine <-> keto-phenylpyruvate + L-glutamate  (intracellular)
   Genes: NMBM04240196_0553 or NMBM04240196_0646

22. L-Phenylalanine:oxygen oxidoreductase (deaminating), EC 1.4.3.2
   H2O + dioxygen + L-phenylalanine <-> NH4(+) + keto-phenylpyruvate + hydrogen peroxide  (intracellular)
   Genes: NMBM04240196_0553 or NMBM04240196_0646

23. L-Tyrosine:oxygen oxidoreductase (deaminating), EC 1.4.3.2
   H(+) + H2O + dioxygen + L-tyrosine zwitterion <-> H(+) + NH4(+) + 3-(4-hydroxyphenyl)pyruvate + hydrogen peroxide  (intracellular)
   Genes: NMBM04240196_0553 or NMBM04240196_0646

24. L-tyrosine:pyruvate aminotransferase, EC 2.6.1.58
   pyruvate + L-tyrosine zwitterion <-> 3-(4-hydroxyphenyl)pyruvate + L-alanine zwitterion  (intracellular)
   Genes: NMBM04240196_0553 or NMBM04240196_0646

25. L-phenylalanine:pyruvate aminotransferase, EC 2.6.1.58
   pyruvate + L-phenylalanine <-> keto-phenylpyruvate + L-alanine zwitterion  (intracellular)
   Genes: NMBM04240196_0553 or NMBM04240196_0646

26. L-serine hydro-lyase (adding indole; L-tryptophan-forming), EC 4.2.1.122, 4.2.1.20
   H2O + L-tryptophan zwitterion <-> indole + L-serine  (intracellular)
   Genes: NMBM04240196_1467 or NMBM04240196_1489

27. Phosphoenolpyruvate:D-erythrose-4-phosphate C-(1-carboxyvinyl)transferase (phosphate hydrolysing, 2-carboxy-2-oxoethyl-forming), EC 2.5.1.54, 4.1.2.15
   H2O + D-erythrose 4-phosphate(2-) + phosphoenolpyruvate <-> 7-phospho-2-dehydro-3-deoxy-D-arabino-heptonate + phosphate  (intracellular)
   Genes: NMBM04240196_0315

28. 2-Dehydro-3-deoxy-D-arabino-heptonate 7-phosphate phosphate-lyase (cyclyzing), EC 4.2.3.4, 4.6.1.3
   (-)-3-dehydroquinate + phosphate <-> 7-phospho-2-dehydro-3-deoxy-D-arabino-heptonate  (intracellular)
   Genes: NMBM04240196_1756

29. N-(5-Phospho-D-ribosyl)anthranilate:pyrophosphate phosphoribosyl-transferase, EC 2.4.2.18
   anthranilate + 5-phosphoribosyl diphosphate <-> diphosphate(3-) + N-(5-phosphonato-beta-D-ribosyl)anthranilate  (intracellular)
   Genes: NMBM04240196_1196

30. N-(5-Phospho-beta-D-ribosyl)anthranilate ketol-isomerase, EC 5.3.1.24
   N-(5-phosphonato-beta-D-ribosyl)anthranilate <-> 1-(2-carboxylatophenylamino)-1-deoxy-D-ribulose 5-phosphate(3-)  (intracellular)
   Genes: NMBM04240196_1478

31. 3-Dehydroquinate hydro-lyase, EC 4.2.1.10
   H2O + 3-Dehydroshikimate <-> (-)-3-dehydroquinate  (intracellular)
   Genes: NMBM04240196_0770